SRR9274601.asm1 (Gibbons-Lab/2021_microbiome_course_data): Cysteine Metabolism
Organism: an organism or community that the file does not name
17 reactions and 28 genes.
The model file names no subsystems; reactions are grouped by the subsystem or pathway that their identifiers have in BiGG, VMH, KEGG or MetaCyc, so a group may be only a fragment of its pathway.

1. 3-sulfino-alanine transaminase (irreversible), EC 2.6.1.1
   3-Sulfino-L-alanine + 2-Oxoglutarate + H+ ⇌ 3-Sulfinopyruvate + L-Glutamate  (cytosol)
   Genes: k141_154_138 or k141_169_15

2. Alanyl aminopeptidase (cys-gly), EC 3.4.11.1, 3.4.11.2, 3.4.11.23, 3.4.13.-, 3.4.13.18
   Cys Gly + H2O → L-Cysteine + Glycine  (cytosol)
   Genes: k141_109_13 or k141_178_106 or k141_244_3 or (k141_151_85 and k141_38_37)

3. Cysteine Desulfhydrase, EC 4.4.1.1, 4.4.1.28, 4.4.1.8
   L-Cysteine + H2O → Hydrogen sulfide + Ammonium + Pyruvate  (cytosol)
   Genes: k141_154_158 or k141_154_40 or k141_175_59 or k141_269_3

4. Cysteine synthase, EC 2.5.1.47, 2.5.1.65
   O-Acetyl-L-serine + Hydrogen sulfide → Acetate + L-Cysteine + H+  (cytosol)
   Genes: k141_175_59 or k141_199_57 or k141_201_27

5. Cysteine desulfurase
   L-Cysteine ⇌ L-Alanine + Sulfur  (cytosol)
   Genes: k141_277_85

6. Cysteine transaminase, EC 2.6.1.1, 2.6.1.3
   2-Oxoglutarate + L-Cysteine → L-Glutamate + Mercaptopyruvate  (cytosol)
   Genes: k141_154_138 or k141_169_15 or k141_7_39

7. Cysteine synthase, EC 2.5.1.47, 2.5.1.65
   O-Acetyl-L-serine + Hydrogen sulfide → Acetate + L-Cysteine + H+  (cytosol)
   Genes: k141_201_27

8. ASPA2
   3-Sulfino-L-alanine + 2-Oxoglutarate + H+ → 3-Sulfinopyruvate + L-Glutamate  (cytosol)
   Genes: k141_169_15

9. Sulfate adenyltransferase, EC 2.7.7.4
   ATP + GTP + H2O + Sulfate → Adenosine 5'-phosphosulfate + GDP + Phosphate + Diphosphate  (cytosol)
   Genes: k141_127_26 and k141_127_27

10. Adenylyl-sulfate kinase, EC 2.7.1.25
   Adenosine 5'-phosphosulfate + ATP → ADP + H+ + 3'-Phosphoadenylyl sulfate  (cytosol)
   Genes: k141_127_26 or k141_127_28 or (k141_127_26 and k141_127_27)

11. Phosphoadenylyl-sulfate reductase (thioredoxin), EC 1.8.4.8
   3'-Phosphoadenylyl sulfate + Reduced thioredoxin → 2 H+ + Adenosine 3',5'-bisphosphate + Sulfite + Oxidized thioredoxin  (cytosol)
   Genes: k141_173_34 or k141_281_90 or k141_43_96

12. 3',5'-bisphosphate nucleotidase, EC 3.1.3.7, 3.1.3.97
   H2O + Adenosine 3',5'-bisphosphate → AMP + Phosphate  (cytosol)
   Genes: k141_127_30

13. Sulfite reductase (NADPH2), EC 1.8.1.2
   5 H+ + 3 Nicotinamide adenine dinucleotide phosphate - reduced + Sulfite → 3 H2O + Hydrogen sulfide + 3 Nicotinamide adenine dinucleotide phosphate  (cytosol)
   Genes: k141_184_59 or k141_253_61

14. Serine O-acetyltransferase, EC 2.3.1.30
   Acetyl-CoA + L-Serine ⇌ O-Acetyl-L-serine + Coenzyme A  (cytosol)
   Genes: k141_174_36 or k141_183_12 or k141_93_51

15. Cysteine synthase  Thiosulfate, EC 2.5.1.47, 2.5.1.49, 4.2.99.8
   O-Acetyl-L-serine + Reduced thioredoxin + Thiosulfate → Acetate + L-Cysteine + H+ + Sulfite + Oxidized thioredoxin  (cytosol)
   Genes: k141_175_59 or k141_201_27

16. O-acetyl-L-serine sulfhydrylase, EC 2.5.1.47
   O-Acetyl-L-serine + Thiosulfate → Acetate + S-Sulfo-L-cysteine  (cytosol)
   Genes: k141_201_27 or k141_85_13

17. S-sulfo-L-cysteine sulfite lyase
   2 Reduced glutathione + S-Sulfo-L-cysteine → L-Cysteine + Oxidized glutathione + H+ + Sulfite  (cytosol)

Genes: k141_154_138, k141_169_15, k141_127_26, k141_127_28, k141_127_27, k141_175_59, k141_201_27, k141_109_13, k141_178_106, k141_244_3, k141_151_85, k141_38_37, k141_127_30, k141_154_158, k141_154_40, k141_269_3, k141_277_85, k141_199_57, k141_7_39, k141_173_34, k141_281_90, k141_43_96, k141_174_36, k141_183_12, k141_93_51, k141_85_13, k141_184_59, k141_253_61